Phenylpropanoid biosynthesis in Arabidopsis thaliana
Subsystem of AraGEM (desmondlun/MOST), a genome-scale metabolic model of Arabidopsis thaliana. It holds 9 reactions and 73 genes.

reaction | equation | compartment | EC | gene rule | PMID
CCR1 (CINNAMOYL COA REDUCTASE 1) | Caffeic aldehyde + CoA_c + NADP+ <-> Caffeoyl-CoA + NADPH + H+_c | cytosol | 1.2.1.44 | CCR1 | -
CAD4 (CINNAMYL ALCOHOL DEHYDROGENASE 4); cinnamyl-alcohol dehydrogenase | 4-Hydroxycinnamyl aldehyde + NADPH + H+_c -> 4-Coumaryl alcohol_c + NADP+ | cytosol | 1.1.1.195 | ATCAD4 or CAD5 | -
SNG2 (SINAPOYLGLUCOSE ACCUMULATOR 2), serine carboxypeptidase | 1-O-Sinapoyl-beta-D-glucose + Choline -> D-Glucose + Sinapoylcholine | cytosol | 3.4.16.-, 2.3.1.91 | SCPL19 | -
SNG1 (SINAPOYLGLUCOSE 1), serine carboxypeptidase | 1-O-Sinapoyl-beta-D-glucose + (S)-Malate_c -> D-Glucose + Sinapoyl malate | cytosol | 3.4.16.-, 2.3.1.92 | SNG1 | -
CYP98A8 (cytochrome P450, family 98, subfamily A, polypeptide 8); oxygen binding | p-Coumaroyl-CoA -> Caffeoyl-CoA | cytosol | 1.14.13.- | CYP98A8 or CYP98A9 or CYP98A3 | -
ALDH2C4 (REDUCED EPIDERMAL FLUORESCENCE1); 3-chloroallyl aldehyde dehydrogenase/ aldehyde dehydrogenase (NAD)  [SP:sp:AL2C4_ARATH] | Sinapoyl aldehyde + NAD+ + H2O_c -> Sinapate + NADH + H+_c | cytosol | - | ALDH2C4 | -
ALDH2C4 (REDUCED EPIDERMAL FLUORESCENCE1); 3-chloroallyl aldehyde dehydrogenase/ aldehyde dehydrogenase (NAD)  [SP:sp:AL2C4_ARATH] | Sinapoyl aldehyde + NADP+ + H2O_c -> Sinapate + NADPH + H+_c | cytosol | - | ALDH2C4 | -
RCI3 (RARE COLD INDUCIBLE GENE 3); peroxidase | 5-Hydroxyconiferyl alcohol -> 5-Hydroxy-guaiacyl lignin | cytosol | 1.11.1.7 | RCI3 or PER4 or AT1G14550 or AT1G24110 or AT1G30870 or AT1G34510 or AT1G44970 or AT1G49570 or AT1G68850 or AT1G71695 or AT2G18140 or AT2G18150 or AT2G18980 or AT2G22420 or AT2G24800 or AT2G34060 or AT2G37130 or AT2G38380 or AT2G38390 or AT2G39040 or AT2G41480 or AT2G43480 or AT3G01190 or AT3G03670 or AT3G17070 or AT3G21770 or AT3G28200 or PRXCA or PRXCB or AT3G49960 or Prx37 or AT4G08780 or AT4G11290 or AT4G16270 or AT4G17690 or PRXR1 or AT4G26010 or AT4G30170 or AT4G31760 or AT4G33420 or AT4G36430 or AT4G37520 or AT4G37530 or PRX52 or PA2 or AT5G06730 or AT5G14130 or AT5G15180 or AT5G17820 or AT5G19880 or AT5G19890 or RHS18 or AT5G24070 or AT5G40150 or PER64 or AT5G47000 or AT5G51890 or AT5G58390 or AT5G58400 or AT5G64100 or AT5G64110 or AT5G64120 or AT5G66390 or RHS19 | -
CYP98A8 (cytochrome P450, family 98, subfamily A, polypeptide 8); oxygen binding | 4-Coumarate -> 3,4-Dihydroxy-trans-cinnamate | cytosol | 1.14.13.- | CYP98A8 or CYP98A9 or CYP98A3 | -